Pathway: Benzoate degradation - Lacinutrix sp. 5H-3-7-4
KEGG pathway lan00362
Organism: Lacinutrix sp. 5H-3-7-4 (Prokaryotes > Bacteria > Bacteroidota > Lacinutrix)
Derived from the reference map by orthology, which does not show that the pathway is active here.
Only part of this genome's gene assignments is listed here.
Class: Metabolism > Xenobiotics biodegradation and metabolism

## Reactions
2-Hydroxymuconate semialdehyde => 2-Hydroxymuconate. 2-Hydroxymuconate semialdehyde + NAD+ + H2O <=> 2-Hydroxymuconate + NADH + H+ (R02762, EC 1.2.1.85). Catalysed by aminomuconate-semialdehyde/2-hydroxymuconate-6-semialdehyde dehydrogenase: Lacal_1456.
3-Oxoadipyl-CoA => Succinyl-CoA + Acetyl-CoA. Succinyl-CoA + Acetyl-CoA <=> CoA + 3-Oxoadipyl-CoA (R00829, EC 2.3.1.16, 2.3.1.174). Catalysed by acetyl-CoA acyltransferase: Lacal_1968; 3-oxoadipyl-CoA thiolase: Lacal_1617.
3-Hydroxypimeloyl-CoA => 3-Oxopimeloyl-CoA. 3-Hydroxypimeloyl-CoA + NAD+ <=> 3-Oxopimeloyl-CoA + NADH + H+ (R05305, EC 1.1.1.35). Catalysed by 3-hydroxyacyl-CoA dehydrogenase: Lacal_1969.
3-Oxopimeloyl-CoA => Glutaryl-CoA. 3-Oxopimeloyl-CoA + CoA <=> Glutaryl-CoA + Acetyl-CoA (R05586, EC 2.3.1.16). Catalysed by acetyl-CoA acyltransferase: Lacal_1968.
Glutaryl-CoA => Crotonoyl-CoA. Glutaryl-CoA + Electron-transferring flavoprotein <=> Crotonoyl-CoA + Reduced electron-transferring flavoprotein + CO2 (R02488, EC 1.3.8.6). Catalysed by glutaryl-CoA dehydrogenase: Lacal_1302.
(S)-3-Hydroxybutanoyl-CoA => Acetoacetyl-CoA. (S)-3-Hydroxybutanoyl-CoA + NADP+ <=> Acetoacetyl-CoA + NADPH + H+ (R01976, EC 1.1.1.157). Catalysed by 3-hydroxybutyryl-CoA dehydrogenase: Lacal_1614, Lacal_2946.
Acetoacetyl-CoA => Acetyl-CoA. 2 Acetyl-CoA <=> CoA + Acetoacetyl-CoA (R00238, EC 2.3.1.16, 2.3.1.9). Catalysed by acetyl-CoA C-acetyltransferase: Lacal_2604; acetyl-CoA acyltransferase: Lacal_1968.
